One subsystem of 35814.53 (emmamglass/ProbioticsAndWomensHealth), a genome-scale metabolic model of Bordetella holmesii: 14 reactions and 7 genes.
The model file names no subsystems; reactions are grouped by the subsystem or pathway that their identifiers have in BiGG, VMH, KEGG or MetaCyc, so a group may be only a fragment of its pathway.
Gene identifiers with a prefix, such as bho:D560_1118, appear to be sequence matches in KEGG and can belong to other species.

1. 4-fluoromuconolactone lyase (decyclizing), EC 5.5.1.1
   4-Fluoromuconolactone => 3-Fluoro-cis,cis-muconate + H+  (cytosol)
   Genes: bho:D560_1118

2. 4-fluorocatechol:oxygen 1,2-oxidoreductase, EC 1.13.11.1
   4-Fluorocatechol + O2 <=> 3-Fluoro-cis,cis-muconate + 2 H+  (cytosol)
   Genes: bho:D560_1119

3. 4-fluorobenzoate,NADH:oxygen oxidoreductase (1,2-hydroxylating), EC 1.14.12.10
   4-Fluorobenzoate + NADH + O2 + H+ <=> 4-Fluorocyclohexadiene-cis,cis-1,2-diol-1-carboxylate + NAD  (cytosol)
   Genes: hoh:Hoch_5279

4. 4-Fluorocyclohexadiene-Cis,Cis-1,2-Diol-1-Carboxylate:Nad+Oxidoreductase (Decarboxylating), EC 1.3.1.25
   NAD + 4-Fluorocyclohexadiene-cis,cis-1,2-diol-1-carboxylate <=> NADH + CO2 + 4-Fluorocatechol  (cytosol)
   Genes: bho:D560_1121

5. 5-Fluorocyclohexadiene-Cis,Cis-1,2-Diol-1-Carboxylate:Nad+Oxidoreductase (Decarboxylating), EC 1.3.1.25
   NAD + 5-Fluorocyclohexadiene-cis,cis-1,2-diol-1-carboxylate <=> NADH + CO2 + 4-Fluorocatechol  (cytosol)
   Genes: bho:D560_1121

6. 2-fluorobenzoate,NADH:oxygen oxidoreductase (1,2-hydroxylating), EC 1.14.12.10
   2-Fluorobenzoate + NADH + O2 + H+ <=> 2-Fluorocyclohexadiene-cis,cis-1,2-diol-1-carboxylate + NAD  (cytosol)
   Genes: hoh:Hoch_5279

7. 3-fluorobenzoate,NADH:oxygen oxidoreductase (1,2-hydroxylating), EC 1.14.12.10
   3-Fluorobenzoate + NADH + O2 + H+ <=> 3-Fluorocyclohexadiene-cis,cis-1,2-diol-1-carboxylate + NAD  (cytosol)
   Genes: hoh:Hoch_5279

8. 3-Fluorocyclohexadiene-Cis,Cis-1,2-Diol-1-Carboxylate:Nad+Oxidoreductase (Decarboxylating), EC 1.3.1.25
   NAD + 3-Fluorocyclohexadiene-cis,cis-1,2-diol-1-carboxylate <=> 3-Fluorocatechol + NADH + CO2  (cytosol)
   Genes: bho:D560_1121

9. 3-fluorocatechol:oxygen 1,2-oxidoreductase, EC 1.13.11.1
   3-Fluorocatechol + O2 <=> 2-Fluoro-cis,cis-muconate + 2 H+  (cytosol)
   Genes: bho:D560_1119

10. 2-fluorobenzoate,NADH:oxygen oxidoreductase (1,2-hydroxylating), EC 1.14.12.10
   NADH + O2 + H+ + 2-Fluorobenzoate <=> 6-Fluorocyclohexadiene-cis,cis-1,2-diol-1-carboxylate + NAD  (cytosol)
   Genes: hoh:Hoch_5279

11. 3-fluorobenzoate,NADH:oxygen oxidoreductase (1,2-hydroxylating), EC 1.14.12.10
   NADH + O2 + H+ + 3-Fluorobenzoate <=> 5-Fluorocyclohexadiene-cis,cis-1,2-diol-1-carboxylate + NAD  (cytosol)
   Genes: hoh:Hoch_5279

12. 5-fluoromuconolactone lactonohydrolase, EC 3.1.1.45
   5-Fluoromuconolactone + H2O <=> F- + 2 H+ + Maleylacetate  (cytosol)
   Genes: bho:D560_2890 or bho:D560_0746

13. 4-fluoromuconolactone lactonohydrolase, EC 3.1.1.45
   H2O + 4-Fluoromuconolactone <=> 2 H+ + F- + Maleylacetate  (cytosol)
   Genes: bho:D560_2890 or bho:D560_0746

14. 2-maleylacetate:NAD+ oxidoreductase, EC 1.3.1.32
   2-Bromomaleylacetate + NADH <=> NAD + HBr + Maleylacetate  (cytosol)
   Genes: bho:D560_0365

Genes: bho:D560_1118, hoh:Hoch_5279, bho:D560_2890, bho:D560_0746, bho:D560_1119, bho:D560_0365, bho:D560_1121

Subsystem: Fluorobenzoate degradation